Gut microbiome atlas model msp_0738: Pyruvate metabolism
Organism: Prevotella sp. UBA2874 (metagenomic species pangenome msp_0738)
10 reactions.
The model file names no subsystems; reactions are grouped by the subsystem or pathway that their identifiers have in BiGG, VMH, KEGG or MetaCyc, so a group may be only a fragment of its pathway.

1. ATP:pyruvate,orthophosphate phosphotransferase (rxn00151), EC 2.7.9.1
   PPi + AMP + Phosphoenolpyruvate => ATP + Phosphate + Pyruvate + H+  (cytosol)

2. Acetyl-CoA:formate C-acetyltransferase (rxn00157), EC 2.3.1.54
   CoA + Pyruvate => Acetyl-CoA + Formate  (cytosol)

3. (S)-Malate:NADP+ oxidoreductase(oxaloacetate-decarboxylating) (rxn00159), EC 1.1.1.38, 1.1.1.39, 1.1.1.40, 4.1.1.3
   NAD + L-Malate <=> NADH + CO2 + Pyruvate  (cytosol)

4. (S)-Malate:NADP+ oxidoreductase(oxaloacetate-decarboxylating) (rxn00161), EC 1.1.1.38, 1.1.1.39, 1.1.1.40, 4.1.1.3
   NADP + L-Malate <=> NADPH + CO2 + Pyruvate  (cytosol)

5. (R)-Lactate:NAD+ oxidoreductase (rxn00500), EC 1.1.1.28
   NADH + Pyruvate + H+ => NAD + D-Lactate  (cytosol)

6. Oxaloacetate carboxy-lyase (rxn00162), EC 4.1.1.3
   Oxaloacetate + H+ => CO2 + Pyruvate  (cytosol)

7. Acetyl adenylate:CoA ligase (AMP-forming) (rxn00176), EC 6.2.1.1
   CoA + Acetyl adenylate => AMP + Acetyl-CoA  (cytosol)

8. Acetate:CoA ligase (AMP-forming) (rxn00226), EC 6.2.1.1
   PPi + Acetyl adenylate => ATP + Acetate + H+  (cytosol)

9. NTP:pyruvate O2-phosphotransferase (rxn01667), EC 2.7.1.40
   Phosphoenolpyruvate + NDP => Pyruvate + NTP  (cytosol)

10. (R)-Lactaldehyde:NAD+ oxidoreductase (rxn01831), EC 1.1.1.78, 1.1.1.79, 1.1.1.21
   NADH + H+ + 2-Oxopropanal => NAD + D-Lactaldehyde  (cytosol)